SRR9220211.asm1 (Gibbons-Lab/2021_microbiome_course_data): Glycerophospholipid metabolism
Organism: an organism or community that the file does not name
95 reactions and 17 genes.
The model file names no subsystems; reactions are grouped by the subsystem or pathway that their identifiers have in BiGG, VMH, KEGG or MetaCyc, so a group may be only a fragment of its pathway.

1. Acyl-(acyl carrier protein):phosphate acyltransferase (C12:0)
   Dodecanoyl-ACP (n-C12:0ACP) + H+ + Phosphate → Acyl carrier protein + Dodecanoly-phosphate (n-C12:0)  (cytosol)
   Genes: k141_458_80 or (k141_458_79 and k141_458_80)

2. Acyl-phosphate:glycerol-3-phosphate acyltransferase (C12:0)
   Dodecanoly-phosphate (n-C12:0) + Glycerol 3-phosphate → 1-dodecanoyl-sn-glycerol 3-phosphate + H+ + Phosphate  (cytosol)
   Genes: k141_207_41

3. 1-tetradecanoyl-sn-glycerol 3-phosphate O-acyltransferase (n-C12:0), EC 2.3.1.51
   1-dodecanoyl-sn-glycerol 3-phosphate + Dodecanoyl-ACP (n-C12:0ACP) → Acyl carrier protein + 1,2-didodecanoyl-sn-glycerol 3-phosphate  (cytosol)

4. CDP-diacylglycerol synthetase (n-C12:0), EC 2.7.7.41
   CTP + H+ + 1,2-didodecanoyl-sn-glycerol 3-phosphate → CDP-1,2-didodecanoylglycerol + Diphosphate  (cytosol)
   Genes: k141_237_31 or k141_273_27

5. Phosphatidylglycerol synthase (n-C12:0), EC 2.7.8.5
   CDP-1,2-didodecanoylglycerol + Glycerol 3-phosphate → CMP + H+ + Phosphatidylglycerophosphate (didodecanoyl, n-C12:0)  (cytosol)
   Genes: k141_287_9 or k141_458_1

6. Phosphatidylglycerol phosphate phosphatase (n-C14:0), EC 3.1.3.27
   H2O + Phosphatidylglycerophosphate (didodecanoyl, n-C12:0) → Phosphatidylglycerol (didodecanoyl, n-C12:0) + Phosphate  (cytosol)

7. Phosphatidylserine syntase (n-C12:0), EC 2.7.8.8
   CDP-1,2-didodecanoylglycerol + L-Serine → CMP + H+ + Phosphatidylserine (didodecanoyl, n-C12:0)  (cytosol)

8. Phosphatidylserine decarboxylase (n-C12:0), EC 4.1.1.65
   H+ + Phosphatidylserine (didodecanoyl, n-C12:0) → CO2 + Phosphatidylethanolamine (didodecanoyl, n-C12:0)  (cytosol)

9. Acyl-(acyl carrier protein):phosphate acyltransferase (C14:1)
   H+ + Phosphate + Cis-tetradec-7-enoyl-[acyl-carrier protein] (n-C14:1) → Acyl carrier protein + Tetradecanoyl-phosphate (n-C14:1)  (cytosol)
   Genes: k141_458_80 or (k141_458_79 and k141_458_80)

10. Acyl-phosphate:glycerol-3-phosphate acyltransferase (C14:1)
   Glycerol 3-phosphate + Tetradecanoyl-phosphate (n-C14:1) → 1-tetradec-7-enoyl-sn-glycerol 3-phosphate + H+ + Phosphate  (cytosol)
   Genes: k141_207_41

11. 1-tetradec-7-enoyl-sn-glycerol 3-phosphate O-acyltransferase (n-C14:1), EC 2.3.1.51
   1-tetradec-7-enoyl-sn-glycerol 3-phosphate + Cis-tetradec-7-enoyl-[acyl-carrier protein] (n-C14:1) → Acyl carrier protein + 1,2-ditetradec-7-enoyl-sn-glycerol 3-phosphate  (cytosol)

12. CDP-diacylglycerol synthetase (n-C14:1), EC 2.7.7.41
   CTP + H+ + 1,2-ditetradec-7-enoyl-sn-glycerol 3-phosphate → CDP-1,2-ditetradec-7-enoylglycerol + Diphosphate  (cytosol)
   Genes: k141_273_27

13. Phosphatidylglycerol synthase (n-C14:1)
   CDP-1,2-ditetradec-7-enoylglycerol + Glycerol 3-phosphate → CMP + H+ + Phosphatidylglycerophosphate (ditetradec-7-enoyl, n-C14:1)  (cytosol)
   Genes: k141_287_9 or k141_458_1

14. Phosphatidylglycerol phosphate phosphatase (n-C14:1)
   H2O + Phosphatidylglycerophosphate (ditetradec-7-enoyl, n-C14:1) → Phosphatidylglycerol (ditetradec-7-enoyl, n-C14:1) + Phosphate  (cytosol)

15. Acyl-(acyl carrier protein):phosphate acyltransferase (C16:1)
   H+ + Cis-hexadec-9-enoyl-[acyl-carrier protein] (n-C16:1) + Phosphate → Acyl carrier protein + Hexadecanoyl-phosphate (n-C16:1)  (cytosol)
   Genes: k141_458_80 or (k141_458_79 and k141_458_80)

16. Acyl-phosphate:glycerol-3-phosphate acyltransferase (C16:1)
   Glycerol 3-phosphate + Hexadecanoyl-phosphate (n-C16:1) → 1-hexadec-9-enoyl-sn-glycerol 3-phosphate + H+ + Phosphate  (cytosol)
   Genes: k141_207_41

17. 1-hexadec-7-enoyl-sn-glycerol 3-phosphate O-acyltransferase (n-C16:1), EC 2.3.1.51
   1-hexadec-9-enoyl-sn-glycerol 3-phosphate + Cis-hexadec-9-enoyl-[acyl-carrier protein] (n-C16:1) → Acyl carrier protein + 1,2-dihexadec-9-enoyl-sn-glycerol 3-phosphate  (cytosol)

18. CDP-diacylglycerol synthetase (n-C16:1), EC 2.7.7.41
   CTP + H+ + 1,2-dihexadec-9-enoyl-sn-glycerol 3-phosphate → CDP-1,2-dihexadec-9-enoylglycerol + Diphosphate  (cytosol)
   Genes: k141_237_31 or k141_273_27

19. Phosphatidylglycerol synthase (n-C16:1), EC 2.7.8.5
   CDP-1,2-dihexadec-9-enoylglycerol + Glycerol 3-phosphate → CMP + H+ + Phosphatidylglycerophosphate (dihexadec-9-enoyl, n-C16:1)  (cytosol)
   Genes: k141_287_9 or k141_458_1

20. Phosphatidylglycerol phosphate phosphatase (n-C16:1), EC 3.1.3.27
   H2O + Phosphatidylglycerophosphate (dihexadec-9-enoyl, n-C16:1) → Phosphatidylglycerol (dihexadec-9-enoyl, n-C16:1) + Phosphate  (cytosol)

21. Aldose reductase (acetol)
   Acetol cytosol + H+ + Nicotinamide adenine dinucleotide - reduced → (R)-Propane-1,2-diol + Nicotinamide adenine dinucleotide  (cytosol)
   Genes: k141_333_13

22. Diacylglycerol kinase (n-C12:0)
   1,2-Diacyl-sn-glycerol (didodecanoyl, n-C12:0) + ATP → ADP + H+ + 1,2-didodecanoyl-sn-glycerol 3-phosphate  (cytosol)
   Genes: k141_532_24

23. Diacylglycerol kinase (n-C14:0)
   1,2-Diacyl-sn-glycerol (ditetradecanoyl, n-C14:0) + ATP → ADP + H+ + 1,2-ditetradecanoyl-sn-glycerol 3-phosphate  (cytosol)
   Genes: k141_532_24

24. CDP-diacylglycerol synthetase (n-C14:0), EC 2.7.7.41
   CTP + H+ + 1,2-ditetradecanoyl-sn-glycerol 3-phosphate → CDP-1,2-ditetradecanoylglycerol + Diphosphate  (cytosol)
   Genes: k141_237_31 or k141_273_27

25. Phosphatidylglycerol synthase (n-C14:0)
   CDP-1,2-ditetradecanoylglycerol + Glycerol 3-phosphate → CMP + H+ + Phosphatidylglycerophosphate (ditetradecanoyl, n-C14:0)  (cytosol)
   Genes: k141_287_9 or k141_458_1

26. Phosphatidylglycerol phosphate phosphatase (n-C14:0)
   H2O + Phosphatidylglycerophosphate (ditetradecanoyl, n-C14:0) → Phosphatidylglycerol (ditetradecanoyl, n-C14:0) + Phosphate  (cytosol)

27. Diacylglycerol kinase (n-C14:1)
   1,2-Diacyl-sn-glycerol (ditetradec-7-enoyl, n-C14:1) + ATP → ADP + H+ + 1,2-ditetradec-7-enoyl-sn-glycerol 3-phosphate  (cytosol)
   Genes: k141_532_24

28. Diacylglycerol kinase (n-C16:0), EC 2.7.1.107
   1,2-Diacyl-sn-glycerol (dihexadecanoyl, n-C16:0) + ATP → ADP + H+ + 1,2-dihexadecanoyl-sn-glycerol 3-phosphate  (cytosol)
   Genes: k141_532_24

29. CDP-diacylglycerol synthetase (n-C16:0), EC 2.7.7.41
   CTP + H+ + 1,2-dihexadecanoyl-sn-glycerol 3-phosphate → CDP-1,2-dihexadecanoylglycerol + Diphosphate  (cytosol)
   Genes: k141_237_31 or k141_273_27

30. Phosphatidylglycerol synthase (n-C16:0), EC 2.7.8.5
   CDP-1,2-dihexadecanoylglycerol + Glycerol 3-phosphate → CMP + H+ + Phosphatidylglycerophosphate (dihexadecanoyl, n-C16:0)  (cytosol)
   Genes: k141_287_9 or k141_458_1

31. Phosphatidylglycerol phosphate phosphatase (n-C16:0), EC 3.1.3.27
   H2O + Phosphatidylglycerophosphate (dihexadecanoyl, n-C16:0) → Phosphatidylglycerol (dihexadecanoyl, n-C16:0) + Phosphate  (cytosol)
   Genes: k141_259_11

32. Cardiolipin synthase (n-C16:0)
   2 Phosphatidylglycerol (dihexadecanoyl, n-C16:0) ⇌ Cardiolipin (tetrahexadecanoyl, n-C16:0) + Glycerol  (cytosol)
   Genes: k141_728_22

33. Diacylglycerol kinase (n-C16:1)
   1,2-Diacyl-sn-glycerol (dihexadec-9-enoyl, n-C16:1) + ATP → ADP + H+ + 1,2-dihexadec-9-enoyl-sn-glycerol 3-phosphate  (cytosol)
   Genes: k141_532_24

34. Diacylglycerol kinase (n-C18:0)
   1,2-Diacyl-sn-glycerol (dioctadecanoyl, n-C18:0) + ATP → ADP + H+ + 1,2-dioctadecanoyl-sn-glycerol 3-phosphate  (cytosol)
   Genes: k141_532_24

35. CDP-diacylglycerol synthetase (n-C18:0), EC 2.7.7.41
   CTP + H+ + 1,2-dioctadecanoyl-sn-glycerol 3-phosphate → CDP-1,2-dioctadecanoylglycerol + Diphosphate  (cytosol)
   Genes: k141_237_31 or k141_273_27

36. Phosphatidylglycerol synthase (n-C18:0), EC 2.7.8.5
   CDP-1,2-dioctadecanoylglycerol + Glycerol 3-phosphate → CMP + H+ + Phosphatidylglycerophosphate (dioctadecanoyl, n-C18:0)  (cytosol)
   Genes: k141_287_9 or k141_458_1

37. Phosphatidylglycerol phosphate phosphatase (n-C18:0), EC 3.1.3.27
   H2O + Phosphatidylglycerophosphate (dioctadecanoyl, n-C18:0) → Phosphatidylglycerol (dioctadecanoyl, n-C18:0) + Phosphate  (cytosol)

38. Diacylglycerol kinase (n-C18:1)
   1,2-Diacyl-sn-glycerol (dioctadec-11-enoyl, n-C18:1) + ATP → ADP + H+ + 1,2-dioctadec-11-enoyl-sn-glycerol 3-phosphate  (cytosol)
   Genes: k141_532_24

39. CDP-diacylglycerol synthetase (n-C18:1), EC 2.7.7.41
   CTP + H+ + 1,2-dioctadec-11-enoyl-sn-glycerol 3-phosphate → CDP-1,2-dioctadec-11-enoylglycerol + Diphosphate  (cytosol)
   Genes: k141_237_31 or k141_273_27

40. Phosphatidylglycerol synthase (n-C18:1), EC 2.7.8.5
   CDP-1,2-dioctadec-11-enoylglycerol + Glycerol 3-phosphate → CMP + H+ + Phosphatidylglycerophosphate (dioctadec-11-enoyl, n-C18:1)  (cytosol)
   Genes: k141_287_9 or k141_458_1

41. Phosphatidylglycerol phosphate phosphatase (n-C18:1), EC 3.1.3.27
   H2O + Phosphatidylglycerophosphate (dioctadec-11-enoyl, n-C18:1) → Phosphatidylglycerol (dioctadec-11-enoyl, n-C18:1) + Phosphate  (cytosol)

42. Glycerophosphodiester phosphodiesterase (Glycerophosphocholine), EC 3.1.4.2, 3.1.4.46
   Sn-Glycero-3-phosphocholine + H2O → Choline + Glycerol 3-phosphate + H+  (cytosol)
   Genes: k141_212_4 or k141_734_4

43. Glycerol-3-phosphate acyltransferase (C12:0), EC 2.3.1.15
   Dodecanoyl-ACP (n-C12:0ACP) + Glycerol 3-phosphate → 1-dodecanoyl-sn-glycerol 3-phosphate + Acyl carrier protein  (cytosol)
   Genes: k141_458_79 or k141_458_80

44. Glycerol-3-phosphate acyltransferase (C14:1), EC 2.3.1.15
   Glycerol 3-phosphate + Cis-tetradec-7-enoyl-[acyl-carrier protein] (n-C14:1) → 1-tetradec-7-enoyl-sn-glycerol 3-phosphate + Acyl carrier protein  (cytosol)
   Genes: k141_458_79

45. Glycerol-3-phosphate acyltransferase (C16:1), EC 2.3.1.15
   Glycerol 3-phosphate + Cis-hexadec-9-enoyl-[acyl-carrier protein] (n-C16:1) → 1-hexadec-9-enoyl-sn-glycerol 3-phosphate + Acyl carrier protein  (cytosol)
   Genes: k141_458_79 or k141_458_80

46. Glycerol 3 phosphate dehydrogenase  NAD, EC 1.1.1.8, 1.1.1.94
   Dihydroxyacetone phosphate + H+ + Nicotinamide adenine dinucleotide - reduced ⇌ Glycerol 3-phosphate + Nicotinamide adenine dinucleotide  (cytosol)
   Genes: k141_237_16 or k141_728_34

47. Glycerol 3 phosphate dehydrogenase  menaquinone 7
   Glycerol 3-phosphate + Menaquinone 7 → Dihydroxyacetone phosphate + Menaquinol 7  (cytosol)
   Genes: k141_458_5

48. Glycerophosphodiester phosphodiesterase (Glycerophosphoethanolamine), EC 3.1.4.2, 3.1.4.46
   Sn-Glycero-3-phosphoethanolamine + H2O → Ethanolamine + Glycerol 3-phosphate + H+  (cytosol)
   Genes: k141_212_4 or k141_734_4

49. Glycerophosphodiester phosphodiesterase (Glycerophosphoserine), EC 3.1.4.46
   Glycerophosphoserine + H2O → Glycerol 3-phosphate + H+ + L-Serine  (cytosol)
   Genes: k141_212_4 or k141_734_4

50. Glycerophosphodiester phosphodiesterase (Glycerophosphoinositol), EC 3.1.4.44
   Sn-Glycero-3-phospho-1-inositol + H2O → Glycerol 3-phosphate + H+ + Myo-Inositol  (cytosol)
   Genes: k141_212_4 or k141_734_4

51. Lysophospholipase L2 (2-acylglycerophosphotidate, n-C14:1), EC 3.1.1.5
   2-tetradec-7-enoyl-sn-glycerol 3-phosphate + H2O → Glycerol 3-phosphate + 2 H+ + Tetradecenoate (n-C14:1)  (cytosol)

52. 2-acyl-glycerophospho-ethanolamine acyltransferase (n-C14:1)
   2-Acyl-sn-glycero-3-phosphoethanolamine (n-C14:1) + ATP + Tetradecenoate (n-C14:1) → AMP + Phosphatidylethanolamine (ditetradec-7-enoyl, n-C14:1) + Diphosphate  (cytosol)

53. Lysophospholipase L2 (2-acylglycerophosphotidate, n-C16:1)
   2-hexadec-9-enoyl-sn-glycerol 3-phosphate + H2O → Glycerol 3-phosphate + 2 H+ + Hexadecenoate (n-C16:1)  (cytosol)

54. 2-acyl-glycerophospho-ethanolamine acyltransferase (n-C16:1)
   2-Acyl-sn-glycero-3-phosphoethanolamine (n-C16:1) + ATP + Hexadecenoate (n-C16:1) → AMP + Phosphatidylethanolamine (dihexadec-9enoyl, n-C16:1) + Diphosphate  (cytosol)

55. Lysophospholipase L2 (2-acylglycerophosphoglycerol, n-C14:1)
   2-Acyl-sn-glycero-3-phosphoglycerol (n-C14:1) + H2O → Glycerophosphoglycerol + H+ + Tetradecenoate (n-C14:1)  (cytosol)

56. Glycerophosphodiester phosphodiesterase (Glycerophosphoglycerol), EC 3.1.4.46
   Glycerophosphoglycerol + H2O → Glycerol 3-phosphate + Glycerol + H+  (cytosol)
   Genes: k141_212_4 or k141_734_4

57. Lysophospholipase L2 (2-acylglycerophosphoglycerol, n-C16:1)
   2-Acyl-sn-glycero-3-phosphoglycerol (n-C16:1) + H2O → Glycerophosphoglycerol + H+ + Hexadecenoate (n-C16:1)  (cytosol)

58. Phosphatidylglycerol phosphate phosphatase (periplasm, n-C14:0), EC 3.1.3.27
   H2O + Phosphatidylglycerophosphate (didodecanoyl, n-C12:0) → Phosphatidylglycerol (didodecanoyl, n-C12:0) + Phosphate  (periplasm)

59. Cardiolipin synthase (periplasmic, n-C12:0)
   2 Phosphatidylglycerol (didodecanoyl, n-C12:0) ⇌ Cardiolipin (tetradodecanoyl, n-C12:0) + Glycerol  (periplasm)
   Genes: k141_207_136 or k141_728_22

60. Cardiolipin hydrolase (periplasm, n-C12:0)
   Cardiolipin (tetradodecanoyl, n-C12:0) + H2O → H+ + 1,2-didodecanoyl-sn-glycerol 3-phosphate + Phosphatidylglycerol (didodecanoyl, n-C12:0)  (periplasm)

61. Phosphatidate phosphatase (periplasmic, n-C12:0)
   H2O + 1,2-didodecanoyl-sn-glycerol 3-phosphate → 1,2-Diacyl-sn-glycerol (didodecanoyl, n-C12:0) + Phosphate  (periplasm)

62. Phospholipase A2 (phosphatidate, n-C12:0) (periplasm), EC 3.1.1.4
   H2O + 1,2-didodecanoyl-sn-glycerol 3-phosphate → 1-dodecanoyl-sn-glycerol 3-phosphate + Dodecanoate (n-C12:0) + H+  (periplasm)

63. Lysophospholipase L1 (2-acylglycerophosphotidate, n-C12:0) (periplasm), EC 3.1.1.5
   1-dodecanoyl-sn-glycerol 3-phosphate + H2O → Dodecanoate (n-C12:0) + Glycerol 3-phosphate + H+  (periplasm)

64. Cardiolipin synthase (periplasmic, n-C14:0)
   2 Phosphatidylglycerol (ditetradecanoyl, n-C14:0) ⇌ Cardiolipin (tetratetradecanoyl, n-C14:0) + Glycerol  (periplasm)
   Genes: k141_207_136 or k141_728_22

65. Cardiolipin hydrolase (periplasm, n-C14:0)
   Cardiolipin (tetratetradecanoyl, n-C14:0) + H2O → H+ + 1,2-ditetradecanoyl-sn-glycerol 3-phosphate + Phosphatidylglycerol (ditetradecanoyl, n-C14:0)  (periplasm)

66. Phosphatidate phosphatase (periplasmic, n-C14:0)
   H2O + 1,2-ditetradecanoyl-sn-glycerol 3-phosphate → 1,2-Diacyl-sn-glycerol (ditetradecanoyl, n-C14:0) + Phosphate  (periplasm)

67. Cardiolipin synthase (periplasmic, n-C14:1)
   2 Phosphatidylglycerol (ditetradec-7-enoyl, n-C14:1) ⇌ Cardiolipin (tetratetradec-7-enoyl, n-C14:1) + Glycerol  (periplasm)
   Genes: k141_207_136 or k141_728_22

68. Cardiolipin hydrolase (periplasm, n-C14:1)
   Cardiolipin (tetratetradec-7-enoyl, n-C14:1) + H2O → H+ + 1,2-ditetradec-7-enoyl-sn-glycerol 3-phosphate + Phosphatidylglycerol (ditetradec-7-enoyl, n-C14:1)  (periplasm)

69. Phosphatidate phosphatase (periplasmic, n-C14:1)
   H2O + 1,2-ditetradec-7-enoyl-sn-glycerol 3-phosphate → 1,2-Diacyl-sn-glycerol (ditetradec-7-enoyl, n-C14:1) + Phosphate  (periplasm)

70. Phospholipase A1 (phosphatidate, n-C14:1) (periplasm), EC 3.1.1.32
   H2O + 1,2-ditetradec-7-enoyl-sn-glycerol 3-phosphate → 2-tetradec-7-enoyl-sn-glycerol 3-phosphate + Tetradecenoate (n-C14:1)  (periplasm)

71. Phospholipase A1 (phosphatidylglycerol, n-C14:1) (periplasm)
   H2O + Phosphatidylglycerol (ditetradec-7-enoyl, n-C14:1) → 2-Acyl-sn-glycero-3-phosphoglycerol (n-C14:1) + H+ + Tetradecenoate (n-C14:1)  (periplasm)

72. Cardiolipin synthase (periplasmic, n-C16:0)
   2 Phosphatidylglycerol (dihexadecanoyl, n-C16:0) ⇌ Cardiolipin (tetrahexadecanoyl, n-C16:0) + Glycerol  (periplasm)
   Genes: k141_207_136 or k141_728_22

73. Cardiolipin hydrolase (periplasm, n-C16:0)
   Cardiolipin (tetrahexadecanoyl, n-C16:0) + H2O → H+ + 1,2-dihexadecanoyl-sn-glycerol 3-phosphate + Phosphatidylglycerol (dihexadecanoyl, n-C16:0)  (periplasm)

74. Phosphatidate phosphatase (periplasmic, n-C16:0), EC 3.1.3.4
   H2O + 1,2-dihexadecanoyl-sn-glycerol 3-phosphate → 1,2-Diacyl-sn-glycerol (dihexadecanoyl, n-C16:0) + Phosphate  (periplasm)

75. Cardiolipin synthase (periplasmic, n-C16:1)
   2 Phosphatidylglycerol (dihexadec-9-enoyl, n-C16:1) ⇌ Cardiolipin (tetrahexadec-9-enoyl, n-C16:1) + Glycerol  (periplasm)
   Genes: k141_207_136 or k141_728_22

76. Cardiolipin hydrolase (periplasm, n-C16:1)
   Cardiolipin (tetrahexadec-9-enoyl, n-C16:1) + H2O → H+ + 1,2-dihexadec-9-enoyl-sn-glycerol 3-phosphate + Phosphatidylglycerol (dihexadec-9-enoyl, n-C16:1)  (periplasm)

77. Phosphatidate phosphatase (periplasmic, n-C16:1)
   H2O + 1,2-dihexadec-9-enoyl-sn-glycerol 3-phosphate → 1,2-Diacyl-sn-glycerol (dihexadec-9-enoyl, n-C16:1) + Phosphate  (periplasm)

78. Phospholipase A1 (phosphatidate, n-C16:1) (periplasm)
   H2O + 1,2-dihexadec-9-enoyl-sn-glycerol 3-phosphate → 2-hexadec-9-enoyl-sn-glycerol 3-phosphate + Hexadecenoate (n-C16:1)  (periplasm)

79. Phospholipase A1 (phosphatidylglycerol, n-C16:1) (periplasm)
   H2O + Phosphatidylglycerol (dihexadec-9-enoyl, n-C16:1) → 2-Acyl-sn-glycero-3-phosphoglycerol (n-C16:1) + H+ + Hexadecenoate (n-C16:1)  (periplasm)

80. Cardiolipin synthase (periplasmic, n-C18:0)
   2 Phosphatidylglycerol (dioctadecanoyl, n-C18:0) ⇌ Cardiolipin (tetraoctadecanoyl, n-C18:0) + Glycerol  (periplasm)
   Genes: k141_207_136 or k141_728_22

81. Cardiolipin hydrolase (periplasm, n-C18:0)
   Cardiolipin (tetraoctadecanoyl, n-C18:0) + H2O → H+ + 1,2-dioctadecanoyl-sn-glycerol 3-phosphate + Phosphatidylglycerol (dioctadecanoyl, n-C18:0)  (periplasm)

82. Phosphatidate phosphatase (periplasmic, n-C18:0)
   H2O + 1,2-dioctadecanoyl-sn-glycerol 3-phosphate → 1,2-Diacyl-sn-glycerol (dioctadecanoyl, n-C18:0) + Phosphate  (periplasm)

83. Cardiolipin synthase (periplasmic, n-C18:1)
   2 Phosphatidylglycerol (dioctadec-11-enoyl, n-C18:1) ⇌ Cardiolipin (tetraoctadec-11-enoyl, n-C18:1) + Glycerol  (periplasm)
   Genes: k141_207_136 or k141_728_22

84. Cardiolipin hydrolase (periplasm, n-C18:1)
   Cardiolipin (tetraoctadec-11-enoyl, n-C18:1) + H2O → H+ + 1,2-dioctadec-11-enoyl-sn-glycerol 3-phosphate + Phosphatidylglycerol (dioctadec-11-enoyl, n-C18:1)  (periplasm)

85. Phosphatidate phosphatase (periplasmic, n-C18:1)
   H2O + 1,2-dioctadec-11-enoyl-sn-glycerol 3-phosphate → 1,2-Diacyl-sn-glycerol (dioctadec-11-enoyl, n-C18:1) + Phosphate  (periplasm)

86. Phosphatidylglycerol phosphate phosphatase (periplasm, n-C14:0)
   H2O + Phosphatidylglycerophosphate (ditetradecanoyl, n-C14:0) → Phosphatidylglycerol (ditetradecanoyl, n-C14:0) + Phosphate  (periplasm)

87. Phosphatidylglycerol phosphate phosphatase (periplasm, n-C14:1)
   H2O + Phosphatidylglycerophosphate (ditetradec-7-enoyl, n-C14:1) → Phosphatidylglycerol (ditetradec-7-enoyl, n-C14:1) + Phosphate  (periplasm)

88. Phosphatidylglycerol phosphate phosphatase (periplasm, n-C16:0), EC 3.1.3.27
   H2O + Phosphatidylglycerophosphate (dihexadecanoyl, n-C16:0) → Phosphatidylglycerol (dihexadecanoyl, n-C16:0) + Phosphate  (periplasm)

89. Phosphatidylglycerol phosphate phosphatase (periplasm, n-C16:1), EC 3.1.3.27
   H2O + Phosphatidylglycerophosphate (dihexadec-9-enoyl, n-C16:1) → Phosphatidylglycerol (dihexadec-9-enoyl, n-C16:1) + Phosphate  (periplasm)

90. Phosphatidylglycerol phosphate phosphatase (periplasm, n-C18:0), EC 3.1.3.27
   H2O + Phosphatidylglycerophosphate (dioctadecanoyl, n-C18:0) → Phosphatidylglycerol (dioctadecanoyl, n-C18:0) + Phosphate  (periplasm)

91. Phosphatidylglycerol phosphate phosphatase (periplasm, n-C18:1), EC 3.1.3.27
   H2O + Phosphatidylglycerophosphate (dioctadec-11-enoyl, n-C18:1) → Phosphatidylglycerol (dioctadec-11-enoyl, n-C18:1) + Phosphate  (periplasm)

92. Phospholipase A1 (phosphatidylethanolamine, n-C14:1) (periplasm)
   H2O + Phosphatidylethanolamine (ditetradec-7-enoyl, n-C14:1) → 2-Acyl-sn-glycero-3-phosphoethanolamine (n-C14:1) + H+ + Tetradecenoate (n-C14:1)  (periplasm)

93. Phospholipase A1 (phosphatidylethanolamine, n-C16:1) (periplasm)
   H2O + Phosphatidylethanolamine (dihexadec-9enoyl, n-C16:1) → 2-Acyl-sn-glycero-3-phosphoethanolamine (n-C16:1) + H+ + Hexadecenoate (n-C16:1)  (periplasm)

94. Phospholipase A2 (phosphatidylethanolamine, n-C12:0) (periplasm)
   H2O + Phosphatidylethanolamine (didodecanoyl, n-C12:0) → 1-Acyl-sn-glycero-3-phosphoethanolamine (n-C12:0) + Dodecanoate (n-C12:0) + H+  (periplasm)

95. Lysophospholipase L1 (2-acylglycerophosphoethanolamine, n-C12:0) (periplasm)
   1-Acyl-sn-glycero-3-phosphoethanolamine (n-C12:0) + H2O → Dodecanoate (n-C12:0) + Sn-Glycero-3-phosphoethanolamine + H+  (periplasm)

Genes: k141_458_80, k141_458_79, k141_333_13, k141_207_41, k141_207_136, k141_728_22, k141_532_24, k141_237_31, k141_273_27, k141_237_16, k141_728_34, k141_458_5, k141_212_4, k141_734_4, k141_259_11, k141_287_9, k141_458_1